One subsystem of AGORA2 Yersinia enterocolitica subsp palearctica YO527, a genome-scale metabolic model of Yersinia enterocolitica subsp palearctica YO527, version 2.01: 3 reactions and 7 genes.

1. Superoxide Dismutase, EC 1.15.1.1
   2 H+ + 2 superoxide -> Hydrogen peroxide + O2  (cytosol)
   Genes: YEPO527_RS08565 or YEPO527_RS18650 or YEPO527_RS12710

2. hydrogen peroxide reductase (thioredoxin), EC 1.11.1.7
   Hydrogen peroxide + Reduced thioredoxin -> 2 H2O + Oxidized thioredoxin  (cytosol)
   Genes: WP_005164403.1 or YEPO527_RS17975

3. Hydrogen-Peroxide:Hydrogen-Peroxide Oxidoreductase Ec:1.11.1.6
   2 Hydrogen peroxide -> 2 H2O + O2  (cytosol)
   Genes: (YEPO527_RS09820 or WP_023160799.1) or (WP_023160799.1 or YEPO527_RS09820)

Genes: YEPO527_RS08565, YEPO527_RS18650, YEPO527_RS12710, WP_005164403.1, YEPO527_RS17975, YEPO527_RS09820, WP_023160799.1

Subsystem: ROS detoxification